Thiomicrospira denitrificans ATCC 33889 SEED model (ModelSEED/ProjectNotebooks): Fatty Acid Biosynthesis FASII
Organism: Sulfurimonas denitrificans DSM 1251
33 reactions and 11 genes.

1. (3R)-3-Hydroxydecanoyl-[acyl-carrier-protein]:NADP+ oxidoreductase (rxn05338), EC 1.1.1.100
   NADP + (R)-3-Hydroxydecanoyl-[acyl-carrier protein] ⇌ NADPH + H+ + 3-oxodecanoyl-acp  (cytosol)
   Genes: peg.1098

2. (3R)-3-Hydroxybutanoyl-[acyl-carrier-protein] hydro-lyase (rxn05333), EC 2.3.1.85
   (R)-3-Hydroxydecanoyl-[acyl-carrier protein] ⇌ H2O + (2E)-Decenoyl-[acp]  (cytosol)
   Genes: peg.784

3. Decanoyl-[acyl-carrier protein]:malonyl-CoA (rxn05327), EC 1.3.1.9
   NADH + H+ + (2E)-Decenoyl-[acp] → NAD + Decanoyl-ACP  (cytosol)
   Genes: peg.1379

4. Decanoyl-[acyl-carrier protein]:malonyl-[acyl-carrier-protein] (rxn05348), EC 2.3.1.41
   H+ + Decanoyl-ACP + Malonyl-acyl-carrierprotein- → CO2 + 3-oxododecanoyl-acp + ACP  (cytosol)
   Genes: peg.1094 and peg.1399

5. (3R)-3-Hydroxydodecanoyl-[acyl-carrier-protein]:NADP+ oxidoreductase (rxn05340), EC 1.1.1.100
   NADP + D-3-Hydroxydodecanoyl-[acp] ⇌ NADPH + H+ + 3-oxododecanoyl-acp  (cytosol)
   Genes: peg.1098

6. CoA:apo-[acyl-carrier-protein] pantetheinephosphotransferase (rxn06023), EC 2.7.8.7
   CoA + apo-ACP ⇌ Adenosine 3-5-bisphosphate + ACP  (cytosol)
   Genes: peg.1130

7. acetyl-CoA:[acyl-carrier-protein] S-acetyltransferase (rxn05349), EC 2.3.1.38
   Acetyl-CoA + ACP ⇌ CoA + Acetyl-ACP  (cytosol)
   Genes: peg.1094 and peg.1399

8. Acyl-[acyl-carrier-protein]:malonyl-[acyl-carrier-protein] (rxn05347), EC 2.3.1.41
   H+ + Malonyl-acyl-carrierprotein- + Acetyl-ACP → CO2 + Acetoacetyl-ACP + ACP  (cytosol)
   Genes: peg.1094 and peg.1399

9. (3R)-3-Hydroxybutanoyl-[acyl-carrier protein]:NADP+ oxidoreductase (rxn05339), EC 1.1.1.100
   NADP + (R)-3-Hydroxybutanoyl-[acyl-carrier protein] ⇌ NADPH + H+ + Acetoacetyl-ACP  (cytosol)
   Genes: peg.1098

10. malonyl-ACP:[acyl-carrier-protein] transferase (rxn05465), EC 2.3.1.0
   Malonyl-CoA + ACP ⇌ CoA + Malonyl-acyl-carrierprotein-  (cytosol)
   Genes: peg.683

11. butyryl-[acyl-carrier protein]:malonyl-[acyl-carrier-protein] (rxn05346), EC 2.3.1.41
   H+ + Butyryl-ACP + Malonyl-acyl-carrierprotein- → CO2 + 3-Oxohexanoyl-[acp] + ACP  (cytosol)
   Genes: peg.1094 and peg.1399

12. (3R)-3-Hydroxyhexanoyl-[acyl-carrier-protein]:NADP+ oxidoreductase (rxn05337), EC 1.1.1.100
   NADP + D-3-Hydroxyhexanoyl-[acp] ⇌ NADPH + H+ + 3-Oxohexanoyl-[acp]  (cytosol)
   Genes: peg.1098

13. Tetradecanoyl-[acyl-carrier protein]:malonyl-[acyl-carrier-protein] (rxn05344), EC 2.3.1.41
   H+ + Myristoyl-ACP + Malonyl-acyl-carrierprotein- → CO2 + 3-oxohexadecanoyl-acp + ACP  (cytosol)
   Genes: peg.1094 and peg.1399

14. (3R)-3-Hydroxypalmitoyl-[acyl-carrier-protein]:NADP+ oxidoreductase (rxn05336), EC 1.1.1.100
   NADP + R-3-hydroxypalmitoyl-acyl-carrierprotein- ⇌ NADPH + H+ + 3-oxohexadecanoyl-acp  (cytosol)
   Genes: peg.1098

15. hexanoyl-[acyl-carrier protein]:malonyl-[acyl-carrier-protein] (rxn05350), EC 2.3.1.41
   H+ + Hexanoyl-ACP + Malonyl-acyl-carrierprotein- → CO2 + 3-oxooctanoyl-acp + ACP  (cytosol)
   Genes: peg.1094 and peg.1399

16. (3R)-3-Hydroxyoctanoyl-[acyl-carrier-protein]:NADP+ oxidoreductase (rxn05341), EC 1.1.1.100
   NADP + (R)-3-Hydroxyoctanoyl-[acyl-carrier protein] ⇌ NADPH + H+ + 3-oxooctanoyl-acp  (cytosol)
   Genes: peg.1098

17. dodecanoyl-[acyl-carrier-protein]:malonyl-[acyl-carrier-protein] (rxn05345), EC 2.3.1.41
   H+ + Dodecanoyl-ACP + Malonyl-acyl-carrierprotein- → CO2 + 3-oxotetradecanoyl-acp + ACP  (cytosol)
   Genes: peg.1094 and peg.1399

18. (3R)-3-Hydroxytetradecanoyl-[acyl-carrier-protein]:NADP+ (rxn05342), EC 1.1.1.100
   NADP + HMA ⇌ NADPH + H+ + 3-oxotetradecanoyl-acp  (cytosol)
   Genes: peg.1098

19. Octanoyl-[acyl-carrier protein]:malonyl-[acyl-carrier-protein] (rxn05343), EC 2.3.1.41
   H+ + Octanoyl-ACP + Malonyl-acyl-carrierprotein- → CO2 + 3-oxodecanoyl-acp + ACP  (cytosol)
   Genes: peg.1094 and peg.1399

20. (3R)-3-Hydroxybutanoyl-[acyl-carrier-protein] hydro-lyase (rxn05330), EC 2.3.1.85
   D-3-Hydroxyhexanoyl-[acp] ⇌ H2O + (2E)-Hexenoyl-[acp]  (cytosol)
   Genes: peg.784

21. Hexanoyl-[acyl-carrier protein]:malonyl-CoA (rxn05326), EC 1.3.1.9
   NADH + H+ + (2E)-Hexenoyl-[acp] → NAD + Hexanoyl-ACP  (cytosol)
   Genes: peg.1379

22. (3R)-3-Hydroxypalmitoyl-[acyl-carrier-protein] hydro-lyase (rxn05332), EC 2.3.1.85
   R-3-hydroxypalmitoyl-acyl-carrierprotein- ⇌ H2O + (2E)-Hexadecenoyl-[acp]  (cytosol)
   Genes: peg.784

23. Hexadecanoyl-[acyl-carrier protein]:malonyl-CoA (rxn05328), EC 1.3.1.9
   NADH + H+ + (2E)-Hexadecenoyl-[acp] → NAD + hexadecanoyl-acp  (cytosol)
   Genes: peg.1379

24. (3R)-3-Hydroxybutanoyl-[acyl-carrier-protein] hydro-lyase (rxn05329), EC 4.2.1.58
   (R)-3-Hydroxybutanoyl-[acyl-carrier protein] ⇌ H2O + But-2-enoyl-[acyl-carrier protein]  (cytosol)
   Genes: peg.784

25. Butyryl-[acyl-carrier protein]:malonyl-CoA (rxn05322), EC 1.3.1.9
   NADH + H+ + But-2-enoyl-[acyl-carrier protein] → NAD + Butyryl-ACP  (cytosol)
   Genes: peg.1379

26. (3R)-3-Hydroxypalmitoyl-[acyl-carrier-protein] hydro-lyase (rxn05335), EC 2.3.1.85
   HMA ⇌ H2O + (2E)-Tetradecenoyl-[acp]  (cytosol)
   Genes: peg.784

27. Tetradecanoyl-[acyl-carrier protein]:malonyl-CoA (rxn05323), EC 1.3.1.9
   NADH + H+ + (2E)-Tetradecenoyl-[acp] → NAD + Myristoyl-ACP  (cytosol)
   Genes: peg.1379

28. (3R)-3-Hydroxybutanoyl-[acyl-carrier-protein] hydro-lyase (rxn05334), EC 2.3.1.85
   (R)-3-Hydroxyoctanoyl-[acyl-carrier protein] ⇌ H2O + (2E)-Octenoyl-[acp]  (cytosol)
   Genes: peg.784

29. Octanoyl-[acyl-carrier protein]:malonyl-CoA (rxn05325), EC 1.3.1.9
   NADH + H+ + (2E)-Octenoyl-[acp] → NAD + Octanoyl-ACP  (cytosol)
   Genes: peg.1379

30. (3R)-3-Hydroxybutanoyl-[acyl-carrier-protein] hydro-lyase (rxn05331), EC 2.3.1.85
   D-3-Hydroxydodecanoyl-[acp] ⇌ H2O + (2E)-Dodecenoyl-[acp]  (cytosol)
   Genes: peg.784

31. Dodecanoyl-[acyl-carrier protein]:malonyl-CoA (rxn05324), EC 1.3.1.9
   NADH + H+ + (2E)-Dodecenoyl-[acp] → NAD + Dodecanoyl-ACP  (cytosol)
   Genes: peg.1379

32. Acetyl-CoA:carbon-dioxide ligase (ADP-forming) (rxn06673), EC 6.4.1.2
   Acetyl-CoA + Carboxybiotin-carboxyl-carrier protein ⇌ Malonyl-CoA + Holo-[carboxylase]  (cytosol)
   Genes: peg.1093 and peg.339

33. biotin-carboxyl-carrier-protein:carbon-dioxide ligase (ADP-forming) (rxn06672), EC 6.3.4.14
   ATP + H2CO3 + Holo-[carboxylase] ⇌ ADP + Phosphate + H+ + Carboxybiotin-carboxyl-carrier protein  (cytosol)
   Genes: peg.1900 and peg.701